One subsystem of output_orthofinder_from_LF82 (PaulineGHG/aucomana), a genome-scale metabolic model of an organism or community that the file does not name: 6 reactions and 11 genes.

reaction | equation | compartment | EC | gene rule | PMID
Citrate synthase | acetyl-CoA + H2O + oxaloacetate → citrate + CoA + H+ | cytosol | - | SF0577 | -
aconitate hydratase 2 | citrate ⇌ cis-aconitate + H2O | cytosol | - | (SF1280) or (SF0115) | -
cis-aconitate hydratase | cis-aconitate + H2O ⇌ D-threo-isocitrate | cytosol | - | (SF1280) or (SF0115) | -
Isocitrate dehydrogenase [NadP] | D-threo-isocitrate + NADP+ ⇌ 2-oxoglutarate + CO2 + NADPH | cytosol | - | SF1155 | -
Fumarate hydratase class II | (S)-malate ⇌ H2O + fumarate | cytosol | - | (SF4101) or (SF1634) or (SF1635) | -
Fumarate reductase | a menaquinol + fumarate ⇌ a menaquinone + succinate | cytosol | - | (SF4309) or (SF4311) or (SF4310) or (SF4312) | -

Genes: SF1280, SF0115, SF0577, SF4101, SF1634, SF1635, SF1155, SF4309, SF4311, SF4310, SF4312

Subsystem: TCA cycle VI (Helicobacter)